A KEGG organism pathway
Organism: Xanthomonas sp. GW (Prokaryotes > Bacteria > other Gammaproteobacteria > Xanthomonas)
The steps and any description are KEGG's general ones. This genome's genes are matched to them by orthology.

[Reaction sequence 1]
1. Hydroxyproline <=> cis-4-Hydroxy-D-proline (R03296, EC 5.1.1.8). Catalysed by 4-hydroxyproline epimerase: HEP73_02755.
2. cis-4-Hydroxy-D-proline => 1-Pyrroline-4-hydroxy-2-carboxylate. cis-4-Hydroxy-D-proline + Acceptor <=> 1-Pyrroline-4-hydroxy-2-carboxylate + Reduced acceptor (R11428, EC 1.5.99.-). Catalysed by D-hydroxyproline dehydrogenase subunit beta: HEP73_02754; D-hydroxyproline dehydrogenase subunit alpha: HEP73_02752; D-hydroxyproline dehydrogenase subunit gamma: HEP73_02753.
3. 1-Pyrroline-4-hydroxy-2-carboxylate => 2,5-Dioxopentanoate. 1-Pyrroline-4-hydroxy-2-carboxylate + H2O <=> 2,5-Dioxopentanoate + Ammonia (R02280, EC 3.5.4.22). Catalysed by 1-pyrroline-4-hydroxy-2-carboxylate deaminase: HEP73_02751.
4. 2,5-Dioxopentanoate => 2-Oxoglutarate. 2,5-Dioxopentanoate + NADP+ + H2O <=> 2-Oxoglutarate + NADPH + H+ (R00264, EC 1.2.1.26). Catalysed by 2,5-dioxopentanoate dehydrogenase: HEP73_02750.

[Further reactions]
* L-Arginine <=> D-Arginine (R00567, EC 5.1.1.10). Catalysed by amino-acid racemase: ygeA (HEP73_02458).
* L-Alanine <=> D-Alanine (R00401, EC 5.1.1.1). Catalysed by alanine racemase: HEP73_03771.
* D-Alanine => D-Alanyl-D-alanine. ATP + 2 D-Alanine <=> ADP + Orthophosphate + D-Alanyl-D-alanine (R01150, EC 6.3.2.4). Catalysed by D-alanine-D-alanine ligase: HEP73_00283, HEP73_03548.
* D-Alanine => O-D-Alanyl-poly(ribitol phosphate). ATP + D-Alanine + Poly(ribitol phosphate) <=> AMP + Diphosphate + O-D-Alanyl-poly(ribitol phosphate) (R02718, EC 6.1.1.13). Catalysed by D-alanine--poly(phosphoribitol) ligase subunit 1: HEP73_03591; D-alanine--poly(phosphoribitol) ligase subunit 2: HEP73_03592.
* L-Glutamine <=> D-Glutamine (R00579, EC 5.1.1.10). Catalysed by amino-acid racemase: ygeA.
* N-Acetyl-D-glutamate <=> N-Acetyl-L-glutamate (R13097, EC 5.1.1.25). Catalysed by L-Ala-D/L-Glu epimerase / N-acetyl-D-glutamate racemase: HEP73_00529.
* L-Serine <=> D-Serine (R00589, EC 5.1.1.10). Catalysed by amino-acid racemase: ygeA.
* L-Ornithine <=> D-Ornithine (R00672, EC 5.1.1.10). Catalysed by amino-acid racemase: ygeA.
* D-Phenylalanine => Phenylpyruvate. D-Phenylalanine + H2O + Quinone <=> Phenylpyruvate + Ammonia + Hydroquinone (R01374, EC 1.4.5.1). Catalysed by D-amino-acid dehydrogenase: HEP73_03772.
* L-Cysteine <=> D-Cysteine (R00903, EC 5.1.1.10). Catalysed by amino-acid racemase: ygeA.
* LL-2,6-Diaminoheptanedioate <=> meso-2,6-Diaminoheptanedioate (R02735, EC 5.1.1.7). Catalysed by diaminopimelate epimerase: HEP73_00732.
* meso-2,6-Diaminoheptanedioate => L-Lysine. meso-2,6-Diaminoheptanedioate <=> L-Lysine + CO2 (R00451, EC 4.1.1.20). Catalysed by diaminopimelate decarboxylase: HEP73_01132; bifunctional diaminopimelate decarboxylase / aspartate kinase: HEP73_01420.
* L-Lysine <=> D-Lysine (R00460, EC 5.1.1.10). Catalysed by amino-acid racemase: ygeA.

This pathway is D-Amino acid metabolism - Xanthomonas sp. GW.
KEGG pathway xag00470
Class: Metabolism > Metabolism of other amino acids

[Modules complete in this genome]
* Hydroxyproline degradation, trans-4-hydroxy-L-proline => 2-oxoglutarate (M00948)
